Alternate Carbon, Levulinate Metabolism in an organism or community that the file does not name
Subsystem of 1101 (emmaatlls/git_repository_emma), a genome-scale metabolic model of an organism or community that the file does not name. It holds 7 reactions and 1 gene.
The model file names no subsystems; reactions are grouped by the subsystem or pathway that their identifiers have in BiGG, VMH, KEGG or MetaCyc, so a group may be only a fragment of its pathway.

reaction | equation | compartment | EC | gene rule | PMID
LEVUACOAL: Levulinate CoA ligase | 4 Oxopentanoate + ATP + CoA → 4 Oxopentanoyl CoA + AMP + Diphosphate | cytosol | - | - | -
4OXPTCOADHx: 4 Oxopentanoyl CoA 4 dehydrogenase (NAD) | 4 Oxopentanoyl CoA + H+ + NADH → 4 Hydroxypentanoyl CoA + NAD+ | cytosol | - | HAOEBK_00764 | -
4HPTNCOAK: 4 Hydroxypentanoyl CoA kinase | 4 Hydroxypentanoyl CoA + ATP → 4 Phosphooxypentanoyl CoA + ADP + H+ | cytosol | - | - | -
4POPCOAM: 4 (Phosphooxy pentanoyl CoA mutase | 4 Phosphooxypentanoyl CoA → 3 Pentenoyl CoA + Phosphate | cytosol | - | - | -
4POPCOAM2: 4 (Phosphooxy pentanoyl CoA mutase | 3 Pentenoyl CoA ⇌ 2 Pentenoyl CoA | cytosol | - | - | -
4POPCOAM3: 4 (Phosphooxy pentanoyl CoA mutase | 2 Pentenoyl CoA + H2O → 3-Hydroxypentoyl-CoA | cytosol | - | - | -
4OXPTCOADHy: 4 Oxopentanoyl CoA 4 dehydrogenase (NADP) | 4 Oxopentanoyl CoA + H+ + NADPH → 4 Hydroxypentanoyl CoA + NADP+ | cytosol | - | HAOEBK_00764 | -